Arginine and proline metabolism;Urea cycle and metabolism of amino groups in an organism or community that the file does not name
Subsystem of nanno_CCMP537_no_underscores (svooss/iSO1949_N_oceanica-GEM), a genome-scale metabolic model of an organism or community that the file does not name. It holds 5 reactions and 4 genes.

1. ornithine carbamoyltransferase (OCT), EC 2.1.3.3
   Carbamoyl phosphate + L-Ornithine <-> L-Citrulline + Phosphate  (cytoplasm)
   Genes: NSV4U004701.m.21907

2. argininosuccinate synthase (ARGSS), EC 6.3.4.5
   L-Aspartate + ATP + L-Citrulline -> AMP + N(omega)-(L-Arginino)succinate + 2 H+ + Diphosphate  (cytoplasm)
   Genes: evm.model.NODE_6170_length_33497_cov_43.213333.3

3. argininosuccinate lyase (ARGSL), EC 4.3.2.1
   N(omega)-(L-Arginino)succinate <-> L-Arginine + Fumarate  (cytoplasm)
   Genes: evm.model.NODE_4479_length_21653_cov_47.238026.2

4. ornithine carbamoyltransferase, chloroplast (OCTh), EC 2.1.3.3
   Carbamoyl phosphate + L-Ornithine <-> L-Citrulline + Phosphate  (H)
   Genes: NSV4U004701.m.21907

5. ornithine carbamoyltransferase, mitochondrial (OCTm), EC 2.1.3.3
   Carbamoyl phosphate + L-Ornithine <-> L-Citrulline + Phosphate  (mitochondrion)
   Genes: NSV4U004701.m.21906 or NSV4U004701.m.21906